# Exopolysaccharide biosynthesis - Paenibacillus polymyxa E681
KEGG pathway ppy00543
Organism: Paenibacillus polymyxa E681 (Prokaryotes > Bacteria > Bacilli > Paenibacillus)
Genes are placed on KEGG's reference pathway by orthology. The organism may not use every step.
Class: Metabolism > Glycan biosynthesis and metabolism

Genes:
PPE_04437: UDP-phosphate N-acetylglucosaminyl 1-phosphate transferase [K02851; EC 2.7.8.33, 2.7.8.35]
PPE_04301: serine acetyltransferase [K00640; EC 2.3.1.30]
PPE_04330: hypothetical protein [K13663; EC 2.3.1.-]
